A KEGG organism pathway
Organism: Rhizobium lentis (Prokaryotes > Bacteria > Alphaproteobacteria > Rhizobium) (part 3 of 10)
Derived from the reference map by orthology, which does not show that the pathway is active here.

Reaction sequence 29:
(1) GTP <=> (8S)-3',8-Cyclo-7,8-dihydroguanosine 5'-triphosphate. GTP + S-Adenosyl-L-methionine + Reduced acceptor <=> (8S)-3',8-Cyclo-7,8-dihydroguanosine 5'-triphosphate + 5'-Deoxyadenosine + L-Methionine + Acceptor (R09394, EC 4.1.99.22). Catalysed by GTP 3',8-cyclase: moaA (J0663_21560).
(2) (8S)-3',8-Cyclo-7,8-dihydroguanosine 5'-triphosphate <=> Precursor Z. (8S)-3',8-Cyclo-7,8-dihydroguanosine 5'-triphosphate + H2O <=> Precursor Z + Diphosphate (R11372, EC 4.6.1.17). Catalysed by cyclic pyranopterin monophosphate synthase: moaC (J0663_20330).
(3) Precursor Z <=> Molybdopterin. Precursor Z + 2 Thiocarboxy-[sulfur-carrier protein] <=> Molybdopterin + 2 Sulfur-carrier protein (R09395, EC 2.8.1.12). Catalysed by molybdopterin synthase catalytic subunit: J0663_16315.
(4) Molybdopterin <=> Adenylated molybdopterin. ATP + Molybdopterin <=> Diphosphate + Adenylated molybdopterin (R09726, EC 2.7.7.75). Catalysed by molybdopterin adenylyltransferase: moaB (J0663_13080).
(5) Adenylated molybdopterin <=> Molybdoenzyme molybdenum cofactor. Adenylated molybdopterin + Molybdate <=> Molybdoenzyme molybdenum cofactor + AMP + H2O (R09735, EC 2.10.1.1). Catalysed by molybdopterin molybdotransferase: J0663_20335.

Reaction sequence 30:
(1) IMP <=> N6-(1,2-Dicarboxyethyl)-AMP. GTP + IMP + L-Aspartate <=> GDP + Orthophosphate + N6-(1,2-Dicarboxyethyl)-AMP (R01135, EC 6.3.4.4). Catalysed by adenylosuccinate synthase: J0663_04445.
(2) N6-(1,2-Dicarboxyethyl)-AMP <=> AMP. N6-(1,2-Dicarboxyethyl)-AMP <=> Fumarate + AMP (R01083, EC 4.3.2.2). Catalysed by adenylosuccinate lyase: J0663_20880.
(3) AMP <=> ADP. ATP + AMP <=> 2 ADP (R00127, EC 2.7.4.3). Catalysed by adenylate kinase: J0663_17415, J0663_30710.
(4) ADP <=> ATP. ATP + NDP <=> ADP + Nucleoside triphosphate (R00331, EC 2.7.4.6). Catalysed by nucleoside-diphosphate kinase: ndk.

Reaction sequence 31:
(1) Tetrahydrofolate <=> 5,10-Methylenetetrahydrofolate. 5,10-Methylenetetrahydrofolate + Glycine + H2O <=> Tetrahydrofolate + L-Serine (R00945, EC 2.1.2.1). Catalysed by glycine hydroxymethyltransferase: J0663_16495.
(2) 5,10-Methylenetetrahydrofolate <=> 5,10-Methenyltetrahydrofolate. 5,10-Methylenetetrahydrofolate + NADP+ <=> 5,10-Methenyltetrahydrofolate + NADPH (R01220, EC 1.5.1.5). Catalysed by methylenetetrahydrofolate dehydrogenase (NADP+) / methenyltetrahydrofolate cyclohydrolase: folD (J0663_12255), folD (J0663_26880).
(3) 5,10-Methenyltetrahydrofolate <=> 10-Formyltetrahydrofolate. 5,10-Methenyltetrahydrofolate + H2O <=> 10-Formyltetrahydrofolate + H+ (R01655, EC 3.5.4.9). Catalysed by methylenetetrahydrofolate dehydrogenase (NADP+) / methenyltetrahydrofolate cyclohydrolase: folD.
(4) 10-Formyltetrahydrofolate <=> Tetrahydrofolate. Tetrahydrofolate + Formate + ATP <=> ADP + Orthophosphate + 10-Formyltetrahydrofolate (R00943, EC 6.3.4.3). Catalysed by formate--tetrahydrofolate ligase: J0663_02895.

Reaction sequence 32:
(1) beta-D-Glucose 6-phosphate <=> D-Glucono-1,5-lactone 6-phosphate. Reaction R02736 (zwf, J0663_14670), as in step 1 of reaction sequence 4.
(2) D-Glucono-1,5-lactone 6-phosphate <=> 6-Phospho-D-gluconate. Reaction R02035 (pgl), as in step 2 of reaction sequence 4.
(3) 6-Phospho-D-gluconate <=> 2-Dehydro-3-deoxy-6-phospho-D-gluconate. 6-Phospho-D-gluconate <=> 2-Dehydro-3-deoxy-6-phospho-D-gluconate + H2O (R02036, EC 4.2.1.12). Catalysed by phosphogluconate dehydratase: edd (J0663_12310).
(4) 2-Dehydro-3-deoxy-6-phospho-D-gluconate <=> D-Glyceraldehyde 3-phosphate + Pyruvate (R05605, EC 4.1.2.14). Catalysed by 2-dehydro-3-deoxyphosphogluconate aldolase / (4S)-4-hydroxy-2-oxoglutarate aldolase: J0663_06135.

Reaction sequence 33:
(1) Glycine + Lipoylprotein <=> [Protein]-S8-aminomethyldihydrolipoyllysine + CO2 (R03425, EC 1.4.4.2). Catalysed by glycine cleavage system P protein (glycine dehydrogenase): gcvP (J0663_20690).
(2) [Protein]-S8-aminomethyldihydrolipoyllysine + Tetrahydrofolate <=> Dihydrolipoylprotein + 5,10-Methylenetetrahydrofolate + Ammonia (R04125, EC 2.1.2.10). Catalysed by glycine cleavage system T protein (aminomethyltransferase): gcvT (J0663_20680), J0663_26885, J0663_26930.
(3) Dihydrolipoylprotein <=> Lipoylprotein. Dihydrolipoylprotein + NAD+ <=> Lipoylprotein + NADH + H+ (R03815, EC 1.8.1.4). Catalysed by dihydrolipoyl dehydrogenase: J0663_07375, lpdA.
(4) From the substrate of step 2: Glycine + Tetrahydrofolate <=> Ammonia + 5,10-Methylenetetrahydrofolate. Glycine + Tetrahydrofolate + NAD+ <=> 5,10-Methylenetetrahydrofolate + Ammonia + CO2 + NADH + H+ (R01221, EC 1.4.1.27). Catalysed by glycine cleavage system P protein (glycine dehydrogenase): gcvP; dihydrolipoyl dehydrogenase: J0663_07375, lpdA; glycine cleavage system T protein (aminomethyltransferase): gcvT, J0663_26885, J0663_26930; glycine cleavage system H protein: gcvH (J0663_20685).

Reaction sequence 34:
(1) 3-Methyl-2-oxobutanoic acid + Acetyl-CoA <=> alpha-Isopropylmalate. alpha-Isopropylmalate + CoA <=> Acetyl-CoA + 3-Methyl-2-oxobutanoic acid + H2O (R01213, EC 2.3.3.13). Catalysed by 2-isopropylmalate synthase: leuA (J0663_02835), J0663_16035.
(2) alpha-Isopropylmalate => (2R,3S)-3-Isopropylmalate. alpha-Isopropylmalate <=> 2-Isopropylmaleate + H2O (R03968, EC 4.2.1.33). Catalysed by 3-isopropylmalate/(R)-2-methylmalate dehydratase large subunit: leuC (J0663_07805); 3-isopropylmalate/(R)-2-methylmalate dehydratase small subunit: leuD (J0663_08475). Then: (2R,3S)-3-Isopropylmalate <=> 2-Isopropylmaleate + H2O (R04001, EC 4.2.1.33). Catalysed by 3-isopropylmalate/(R)-2-methylmalate dehydratase large subunit: leuC; 3-isopropylmalate/(R)-2-methylmalate dehydratase small subunit: leuD.
(3) (2R,3S)-3-Isopropylmalate <=> 4-Methyl-2-oxopentanoate. (2R,3S)-3-Isopropylmalate + NAD+ <=> (2S)-2-Isopropyl-3-oxosuccinate + NADH + H+ (R04426, EC 1.1.1.85). Catalysed by 3-isopropylmalate dehydrogenase: leuB (J0663_08485). Then: 4-Methyl-2-oxopentanoate + CO2 <=> (2S)-2-Isopropyl-3-oxosuccinate (R01652). Non-enzymatic.

Reaction sequence 35:
(1) D-Glucose 1-phosphate <=> dTDP-glucose. dTTP + D-Glucose 1-phosphate <=> Diphosphate + dTDP-glucose (R02328, EC 2.7.7.24). Catalysed by glucose-1-phosphate thymidylyltransferase: rfbA (J0663_16515).
(2) dTDP-glucose <=> dTDP-4-oxo-6-deoxy-D-glucose. dTDP-glucose <=> dTDP-4-oxo-6-deoxy-D-glucose + H2O (R06513, EC 4.2.1.46). Catalysed by dTDP-glucose 4,6-dehydratase: rfbB (J0663_16525).
(3) dTDP-4-oxo-6-deoxy-D-glucose <=> dTDP-4-dehydro-beta-L-rhamnose (R06514, EC 5.1.3.13). Catalysed by dTDP-4-dehydrorhamnose 3,5-epimerase: rfbC (J0663_09860), rfbC (J0663_16530).
(4) dTDP-4-dehydro-beta-L-rhamnose <=> dTDP-L-rhamnose. dTDP-L-rhamnose + NADP+ <=> dTDP-4-dehydro-beta-L-rhamnose + NADPH + H+ (R02777, EC 1.1.1.133). Catalysed by dTDP-4-dehydrorhamnose reductase: rfbD (J0663_16520).

Reaction sequence 36:
(1) Octanoyl-[acp] <=> [Lipoyl-carrier protein E2]-N6-octanoyl-L-lysine. Octanoyl-[acp] + Lipoyl-carrier protein E2 <=> [Lipoyl-carrier protein E2]-N6-octanoyl-L-lysine + Acyl-carrier protein (R12427, EC 2.3.1.181). Catalysed by lipoyl(octanoyl) transferase: lipB (J0663_20595).
(2) [Lipoyl-carrier protein E2]-N6-octanoyl-L-lysine <=> Enzyme N6-(dihydrolipoyl)lysine. [Lipoyl-carrier protein E2]-N6-octanoyl-L-lysine + [Fe-S] cluster scaffold protein carrying a [4Fe-4S]2+ cluster + 2 S-Adenosyl-L-methionine + 2 Reduced [2Fe-2S] ferredoxin + 8 H+ <=> Enzyme N6-(dihydrolipoyl)lysine + [Fe-S] cluster scaffold protein + 2 Hydrogen sulfide + 4 Fe2+ + 2 L-Methionine + 2 5'-Deoxyadenosine + 2 Oxidized [2Fe-2S] ferredoxin (R12423, EC 2.8.1.8). Catalysed by lipoyl synthase: lipA (J0663_19105).
(3) From the substrate of step 1: Octanoyl-[acp] <=> [Glycine cleavage system H]-N6-octanoyl-L-lysine. Octanoyl-[acp] + Glycine cleavage system H <=> [Glycine cleavage system H]-N6-octanoyl-L-lysine + Acyl-carrier protein (R12428, EC 2.3.1.181). Catalysed by lipoyl(octanoyl) transferase: lipB.
(4) [Glycine cleavage system H]-N6-octanoyl-L-lysine <=> Dihydrolipoylprotein. [Glycine cleavage system H]-N6-octanoyl-L-lysine + [Fe-S] cluster scaffold protein carrying a [4Fe-4S]2+ cluster + 2 S-Adenosyl-L-methionine + 2 Reduced [2Fe-2S] ferredoxin + 8 H+ <=> Dihydrolipoylprotein + [Fe-S] cluster scaffold protein + 2 Hydrogen sulfide + 4 Fe2+ + 2 L-Methionine + 2 5'-Deoxyadenosine + 2 Oxidized [2Fe-2S] ferredoxin (R12424, EC 2.8.1.8). Catalysed by lipoyl synthase: lipA.

Reaction sequence 37:
(1) GMP <=> Guanosine. GMP + H2O <=> Guanosine + Orthophosphate (R01227, EC 3.1.3.5). Catalysed by 5'/3'-nucleotidase: surE; 5'-nucleotidase / UDP-sugar diphosphatase: J0663_05670.
(2) Guanosine <=> Guanine. Guanosine + Orthophosphate <=> Guanine + alpha-D-Ribose 1-phosphate (R02147, EC 2.4.2.1). Catalysed by purine-nucleoside phosphorylase: J0663_09650; purine-nucleoside/S-methyl-5'-thioadenosine phosphorylase / adenosine deaminase: pgeF.
(3) Guanine <=> Xanthine. Guanine + H2O <=> Xanthine + Ammonia (R01676, EC 3.5.4.3). Catalysed by guanine deaminase: guaD (J0663_03165).
(4) Xanthine <=> Urate. Reaction R02103 (xdhA, xdhB), as in step 7 of reaction sequence 21.

Reaction sequence 38:
(1) Ectoine <=> N(alpha)-Acetyl-L-2,4-diaminobutyrate. Ectoine + H2O <=> N(alpha)-Acetyl-L-2,4-diaminobutyrate (R09800, EC 3.5.4.44). Catalysed by ectoine hydrolase: doeA (J0663_22890).
(2) N(alpha)-Acetyl-L-2,4-diaminobutyrate <=> L-2,4-Diaminobutanoate. N(alpha)-Acetyl-L-2,4-diaminobutyrate + H2O <=> L-2,4-Diaminobutanoate + Acetate (R09801, EC 3.5.1.125). Catalysed by N2-acetyl-L-2,4-diaminobutanoate deacetylase: doeB (J0663_22885).
(3) L-2,4-Diaminobutanoate <=> L-Aspartate 4-semialdehyde. L-Glutamate + L-Aspartate 4-semialdehyde <=> 2-Oxoglutarate + L-2,4-Diaminobutanoate (R06977, EC 2.6.1.76). Catalysed by L-2,4-diaminobutyrate transaminase: J0663_22945.
(4) L-Aspartate 4-semialdehyde <=> L-Aspartate. L-Aspartate 4-semialdehyde + NAD+ + H2O <=> L-Aspartate + NADH + H+ (R09805, EC 1.2.1.-). Catalysed by aspartate-semialdehyde dehydrogenase: J0663_22940.

Reaction sequence 39:
(1) 5-(2-Hydroxyethyl)-4-methylthiazole <=> 4-Methyl-5-(2-phosphooxyethyl)thiazole. ATP + 5-(2-Hydroxyethyl)-4-methylthiazole <=> ADP + 4-Methyl-5-(2-phosphooxyethyl)thiazole (R04448, EC 2.7.1.50). Catalysed by hydroxyethylthiazole kinase: thiM (J0663_27300).
(2) New starting compound: 4-Amino-5-hydroxymethyl-2-methylpyrimidine <=> 4-Amino-2-methyl-5-(phosphooxymethyl)pyrimidine. ATP + 4-Amino-5-hydroxymethyl-2-methylpyrimidine <=> ADP + 4-Amino-2-methyl-5-(phosphooxymethyl)pyrimidine (R03471, EC 2.7.1.49). Catalysed by hydroxymethylpyrimidine/phosphomethylpyrimidine kinase: thiD (J0663_27310).
(3) 4-Amino-2-methyl-5-(phosphooxymethyl)pyrimidine <=> 4-Amino-5-hydroxymethyl-2-methylpyrimidine diphosphate. ATP + 4-Amino-2-methyl-5-(phosphooxymethyl)pyrimidine <=> ADP + 4-Amino-5-hydroxymethyl-2-methylpyrimidine diphosphate (R04509, EC 2.7.4.7). Catalysed by hydroxymethylpyrimidine/phosphomethylpyrimidine kinase: thiD.
(4) 4-Amino-5-hydroxymethyl-2-methylpyrimidine diphosphate + 4-Methyl-5-(2-phosphooxyethyl)thiazole <=> Thiamin monophosphate. 4-Amino-5-hydroxymethyl-2-methylpyrimidine diphosphate + 4-Methyl-5-(2-phosphooxyethyl)thiazole <=> Diphosphate + Thiamin monophosphate (R03223, EC 2.5.1.3). Catalysed by thiamine-phosphate pyrophosphorylase: J0663_05500, J0663_22215, thiE (J0663_27305).

Reaction sequence 40:
(1) 3-Phospho-D-glycerate <=> 3-Phosphonooxypyruvate. 3-Phospho-D-glycerate + NAD+ <=> 3-Phosphonooxypyruvate + NADH + H+ (R01513, EC 1.1.1.95). Catalysed by D-3-phosphoglycerate dehydrogenase / 2-oxoglutarate reductase: J0663_05115, J0663_14115, J0663_23750.
(2) 3-Phosphonooxypyruvate <=> O-Phospho-L-serine. O-Phospho-L-serine + 2-Oxoglutarate <=> 3-Phosphonooxypyruvate + L-Glutamate (R04173, EC 2.6.1.52). Catalysed by phosphoserine aminotransferase: J0663_05120.
(3) O-Phospho-L-serine <=> L-Serine. O-Phospho-L-serine + H2O <=> L-Serine + Orthophosphate (R00582, EC 3.1.3.3). Catalysed by phosphoserine phosphatase: serB (J0663_01460).

Reaction sequence 41:
(1) Chorismate <=> Prephenate (R01715, EC 5.4.99.5). Catalysed by chorismate mutase: J0663_07770.
(2) Prephenate <=> Phenylpyruvate. Prephenate <=> Phenylpyruvate + H2O + CO2 (R01373, EC 4.2.1.51). Catalysed by prephenate dehydratase: J0663_09345.
(3) Phenylpyruvate <=> L-Phenylalanine. L-Phenylalanine + 2-Oxoglutarate <=> Phenylpyruvate + L-Glutamate (R00694, EC 2.6.1.1, 2.6.1.57, 2.6.1.9). Catalysed by aspartate aminotransferase: J0663_02495, J0663_29465; histidinol-phosphate aminotransferase: J0663_06980, J0663_08055, J0663_15570, J0663_30580; aromatic-amino-acid transaminase: J0663_23305.

Reaction sequence 42:
(1) Chorismate <=> Prephenate. Reaction R01715 (J0663_07770), as in step 1 of reaction sequence 41.
(2) Prephenate <=> L-Arogenate. Oxaloacetate + L-Arogenate <=> L-Aspartate + Prephenate (R01731, EC 2.6.1.57). Catalysed by aromatic-amino-acid transaminase: J0663_23305.
(3) L-Arogenate <=> L-Tyrosine. L-Arogenate + NAD+ <=> L-Tyrosine + CO2 + NADH + H+ (R00732, EC 1.3.1.43). Catalysed by cyclohexadieny/prephenate dehydrogenase: J0663_06975.

Reaction sequence 43:
(1) L-Glutamate <=> L-Glutamyl 5-phosphate. ATP + L-Glutamate <=> ADP + L-Glutamyl 5-phosphate (R00239, EC 2.7.2.11). Catalysed by glutamate 5-kinase: J0663_08365.
(2) L-Glutamyl 5-phosphate <=> L-Glutamate 5-semialdehyde. L-Glutamate 5-semialdehyde + Orthophosphate + NADP+ <=> L-Glutamyl 5-phosphate + NADPH + H+ (R03313, EC 1.2.1.41). Catalysed by glutamate-5-semialdehyde dehydrogenase: J0663_08370.
(3) L-Glutamate 5-semialdehyde <=> (S)-1-Pyrroline-5-carboxylate. L-Glutamate 5-semialdehyde <=> (S)-1-Pyrroline-5-carboxylate + H2O (R03314). Non-enzymatic.
(4) (S)-1-Pyrroline-5-carboxylate <=> L-Proline. L-Proline + NADP+ <=> (S)-1-Pyrroline-5-carboxylate + NADPH + H+ (R01251, EC 1.5.1.2). Catalysed by pyrroline-5-carboxylate reductase: J0663_02590, J0663_23945.

Reaction sequence 44:
(1) Propanoyl-CoA <=> (S)-Methylmalonyl-CoA. ATP + Propanoyl-CoA + HCO3- <=> ADP + Orthophosphate + (S)-Methylmalonyl-CoA (R01859, EC 6.4.1.3). Catalysed by propionyl-CoA carboxylase alpha subunit: J0663_20610; propionyl-CoA carboxylase beta subunit: J0663_20635.
(2) (S)-Methylmalonyl-CoA <=> (R)-Methylmalonyl-CoA. (R)-Methylmalonyl-CoA <=> (S)-Methylmalonyl-CoA (R02765, EC 5.1.99.1). Catalysed by methylmalonyl-CoA/ethylmalonyl-CoA epimerase: mce (J0663_17025).
(3) (R)-Methylmalonyl-CoA <=> Succinyl-CoA (R00833, EC 5.4.99.2). Catalysed by methylmalonyl-CoA mutase: scpA (J0663_22740).

Reaction sequence 45:
(1) alpha-D-Glucose <=> alpha-D-Glucose 6-phosphate. ATP + alpha-D-Glucose <=> ADP + alpha-D-Glucose 6-phosphate (R01786, EC 2.7.1.2). Catalysed by glucokinase: J0663_09545, J0663_24345; glucokinase: J0663_24545.
(2) alpha-D-Glucose 6-phosphate <=> D-Glucose 1-phosphate. D-Glucose 1-phosphate <=> alpha-D-Glucose 6-phosphate (R00959, EC 5.4.2.2). Catalysed by phosphoglucomutase: J0663_05930.
(3) D-Glucose 1-phosphate <=> UDP-glucose. UTP + D-Glucose 1-phosphate <=> Diphosphate + UDP-glucose (R00289, EC 2.7.7.9). Catalysed by UTP--glucose-1-phosphate uridylyltransferase: galU (J0663_05700).

Reaction sequence 46:
(1) Choline <=> Betaine aldehyde. Choline + Acceptor <=> Betaine aldehyde + Reduced acceptor (R01025, EC 1.1.99.1). Catalysed by choline dehydrogenase: betA (J0663_14400).
(2) Betaine aldehyde <=> Betaine. Betaine aldehyde + NAD+ + H2O <=> Betaine + NADH + 2 H+ (R02565, EC 1.2.1.8). Catalysed by betaine-aldehyde dehydrogenase: betB (J0663_14405). Alternatively: Betaine aldehyde + NADP+ + H2O <=> Betaine + NADPH + 2 H+ (R02566, EC 1.2.1.8). Catalysed by betaine-aldehyde dehydrogenase: betB.

Reaction sequence 47:
(1) Nitrate <=> Nitrite. Nitrite + Acceptor + H2O <=> Nitrate + Reduced acceptor (R00798, EC 1.7.99.-). Catalysed by assimilatory nitrate reductase catalytic subunit: J0663_17905.
(2) Nitrite <=> Ammonia. Ammonia + 3 NAD+ + 2 H2O <=> Nitrite + 3 NADH + 3 H+ (R00787, EC 1.7.1.4). Catalysed by nitrite reductase [NAD(P)H] small subunit: nirD (J0663_17910); nitrite reductase [NAD(P)H] large subunit: J0663_17915. Alternatively: Ammonia + 3 NADP+ + 2 H2O <=> Nitrite + 3 NADPH + 3 H+ (R00789, EC 1.7.1.4). Catalysed by nitrite reductase [NAD(P)H] small subunit: nirD; nitrite reductase [NAD(P)H] large subunit: J0663_17915.

Reaction sequence 48:
(1) Phosphatidylethanolamine <=> Phosphatidyl-N-methylethanolamine. S-Adenosyl-L-methionine + Phosphatidylethanolamine <=> S-Adenosyl-L-homocysteine + Phosphatidyl-N-methylethanolamine (R02056, EC 2.1.1.17). Catalysed by phosphatidylethanolamine/phosphatidyl-N-methylethanolamine N-methyltransferase: J0663_10335, J0663_10995, J0663_14820, J0663_26980.
(2) Phosphatidyl-N-methylethanolamine <=> Phosphatidyl-N-dimethylethanolamine. S-Adenosyl-L-methionine + Phosphatidyl-N-methylethanolamine <=> S-Adenosyl-L-homocysteine + Phosphatidyl-N-dimethylethanolamine (R03424, EC 2.1.1.71). Catalysed by phosphatidylethanolamine/phosphatidyl-N-methylethanolamine N-methyltransferase: J0663_10335, J0663_10995, J0663_14820, J0663_26980.
(3) Phosphatidyl-N-dimethylethanolamine <=> Phosphatidylcholine. S-Adenosyl-L-methionine + Phosphatidyl-N-dimethylethanolamine <=> S-Adenosyl-L-homocysteine + Phosphatidylcholine (R01320, EC 2.1.1.71). Catalysed by phosphatidylethanolamine/phosphatidyl-N-methylethanolamine N-methyltransferase: J0663_10335, J0663_10995, J0663_14820, J0663_26980.

Reaction sequence 49:
(1) Phosphatidate <=> CDP-diacylglycerol. CTP + Phosphatidate <=> Diphosphate + CDP-diacylglycerol (R01799, EC 2.7.7.41). Catalysed by phosphatidate cytidylyltransferase: J0663_18990, J0663_22405.
(2) CDP-diacylglycerol <=> Phosphatidylserine. CDP-diacylglycerol + L-Serine <=> CMP + Phosphatidylserine (R01800, EC 2.7.8.8). Catalysed by CDP-diacylglycerol---serine O-phosphatidyltransferase: pssA (J0663_15985).
(3) Phosphatidylserine <=> Phosphatidylethanolamine. Phosphatidylserine <=> Phosphatidylethanolamine + CO2 (R02055, EC 4.1.1.65). Catalysed by phosphatidylserine decarboxylase: J0663_15990.

Reaction sequence 50:
(1) Carbamoyl phosphate + L-Ornithine <=> L-Citrulline. Carbamoyl phosphate + L-Ornithine <=> Orthophosphate + L-Citrulline (R01398, EC 2.1.3.3). Catalysed by ornithine carbamoyltransferase: argF (J0663_11340), J0663_25665.
(2) L-Citrulline + L-Aspartate <=> N-(L-Arginino)succinate. ATP + L-Citrulline + L-Aspartate <=> AMP + Diphosphate + N-(L-Arginino)succinate (R01954, EC 6.3.4.5). Catalysed by argininosuccinate synthase: J0663_00435, J0663_07570.
(3) N-(L-Arginino)succinate <=> L-Arginine + Fumarate. N-(L-Arginino)succinate <=> Fumarate + L-Arginine (R01086, EC 4.3.2.1). Catalysed by argininosuccinate lyase: argH (J0663_06905).

Reaction sequence 51:
(1) UDP-glucose <=> UDP-glucuronate. UDP-glucose + H2O + 2 NAD+ <=> UDP-glucuronate + 2 NADH + 2 H+ (R00286, EC 1.1.1.22). Catalysed by UDPglucose 6-dehydrogenase: J0663_03880.
(2) UDP-glucuronate <=> UDP-D-xylose. UDP-glucuronate <=> UDP-D-xylose + CO2 (R01384, EC 4.1.1.35). Catalysed by UDP-glucuronate decarboxylase: J0663_03655, J0663_04730, J0663_09010, J0663_15695.
(3) UDP-D-xylose <=> UDP-L-arabinose. UDP-L-arabinose <=> UDP-D-xylose (R01473, EC 5.1.3.5). Catalysed by UDP-arabinose 4-epimerase: galE (J0663_09015).

Reaction sequence 52:
(1) UDP-N-acetyl-alpha-D-glucosamine <=> UDP-2-acetamido-4-dehydro-2,6-dideoxyglucose. UDP-N-acetyl-alpha-D-glucosamine <=> UDP-2-acetamido-4-dehydro-2,6-dideoxyglucose + H2O (R10266, EC 4.2.1.135). Catalysed by UDP-N-acetylglucosamine 4,6-dehydratase: J0663_25910.
(2) UDP-2-acetamido-4-dehydro-2,6-dideoxyglucose <=> UDP-2-acetamido-2,6-dideoxy-alpha-D-glucose. UDP-2-acetamido-4-dehydro-2,6-dideoxyglucose + NADPH + H+ <=> UDP-2-acetamido-2,6-dideoxy-alpha-D-glucose + NADP+ (R12556, EC 1.1.1.426). Catalysed by UDP-N-acetyl-alpha-D-quinovosamine dehydrogenase: J0663_01735. Alternatively: UDP-2-acetamido-4-dehydro-2,6-dideoxyglucose + NADH + H+ <=> UDP-2-acetamido-2,6-dideoxy-alpha-D-glucose + NAD+ (R12760, EC 1.1.1.426). Catalysed by UDP-N-acetyl-alpha-D-quinovosamine dehydrogenase: J0663_01735.

Reaction sequence 53:
(1) L-Serine <=> O-Acetyl-L-serine. L-Serine + Acetyl-CoA <=> O-Acetyl-L-serine + CoA (R00586, EC 2.3.1.30). Catalysed by serine O-acetyltransferase: cysE (J0663_06085), cysE (J0663_18915).
(2) O-Acetyl-L-serine + Hydrogen sulfide <=> L-Cysteine. O-Acetyl-L-serine + Hydrogen sulfide <=> L-Cysteine + Acetate (R00897, EC 2.5.1.47). Catalysed by cysteine synthase: cysK (J0663_10375), J0663_17870.

Reaction sequence 54:
(1) L-Arginine <=> L-Ornithine. L-Arginine + H2O <=> L-Ornithine + Urea (R00551, EC 3.5.3.1). Catalysed by arginase: rocF (J0663_07215).
(2) L-Ornithine <=> Putrescine. L-Ornithine <=> Putrescine + CO2 (R00670, EC 4.1.1.17). Catalysed by ornithine decarboxylase: J0663_06100, speC (J0663_25690).

Reaction sequence 55:
(1) L-Glutamate <=> gamma-L-Glutamyl-L-cysteine. ATP + L-Glutamate + L-Cysteine <=> ADP + Orthophosphate + gamma-L-Glutamyl-L-cysteine (R00894, EC 6.3.2.2). Catalysed by glutamate---cysteine ligase: J0663_12705.
(2) gamma-L-Glutamyl-L-cysteine <=> Glutathione. ATP + gamma-L-Glutamyl-L-cysteine + Glycine <=> ADP + Orthophosphate + Glutathione (R00497, EC 6.3.2.3). Catalysed by glutathione synthase: gshB (J0663_10365).

Reaction sequence 56:
(1) Acetyl-CoA <=> Acetyl phosphate. Acetyl-CoA + Orthophosphate <=> CoA + Acetyl phosphate (R00230, EC 2.3.1.8). Catalysed by phosphate acetyltransferase: J0663_17840.
(2) Acetyl phosphate <=> Acetate. ATP + Acetate <=> ADP + Acetyl phosphate (R00315, EC 2.7.2.1). Catalysed by acetate kinase: J0663_05045, J0663_17845, J0663_24255.

Reaction sequence 57:
(1) (S)-Malate <=> Pyruvate + CO2. (S)-Malate + NADP+ <=> Pyruvate + CO2 + NADPH + H+ (R00216, EC 1.1.1.40). Catalysed by malate dehydrogenase (oxaloacetate-decarboxylating)(NADP+): J0663_10725, J0663_21290.
(2) Pyruvate <=> Phosphoenolpyruvate. ATP + Pyruvate + Orthophosphate <=> AMP + Phosphoenolpyruvate + Diphosphate (R00206, EC 2.7.9.1). Catalysed by pyruvate, orthophosphate dikinase: J0663_13700.

Reaction sequence 58:
(1) Starch <=> D-Glucose 1-phosphate. Starch + Orthophosphate <=> Amylose + D-Glucose 1-phosphate (R02111, EC 2.4.1.1). Catalysed by glycogen phosphorylase: J0663_05910; 4-alpha-glucanotransferase: malQ (J0663_23250); glycogen debranching enzyme: glgX (J0663_05935).
(2) D-Glucose 1-phosphate <=> D-Glucose 6-phosphate (R08639, EC 5.4.2.2). Catalysed by phosphoglucomutase: J0663_05930.

Reaction sequence 59:
(1) L-Proline <=> (S)-1-Pyrroline-5-carboxylate. L-Proline + Quinone <=> (S)-1-Pyrroline-5-carboxylate + Hydroquinone (R01253, EC 1.5.5.2). Catalysed by RHH-type transcriptional regulator, proline utilization regulon repressor / proline dehydrogenase / delta 1-pyrroline-5-carboxylate dehydrogenase: putA (J0663_23775).
(2) (S)-1-Pyrroline-5-carboxylate <=> L-Glutamate 5-semialdehyde. L-Glutamate 5-semialdehyde <=> (S)-1-Pyrroline-5-carboxylate + H2O (R03314). Non-enzymatic.
(3) L-Glutamate 5-semialdehyde <=> L-Glutamate. L-Glutamate 5-semialdehyde + NADP+ + H2O <=> L-Glutamate + NADPH + H+ (R13148, EC 1.2.1.88). Catalysed by RHH-type transcriptional regulator, proline utilization regulon repressor / proline dehydrogenase / delta 1-pyrroline-5-carboxylate dehydrogenase: putA.

Reaction sequence 60:
(1) GDP-mannose <=> GDP-4-dehydro-6-deoxy-D-mannose. GDP-mannose <=> GDP-4-dehydro-6-deoxy-D-mannose + H2O (R00888, EC 4.2.1.47). Catalysed by GDPmannose 4,6-dehydratase: gmd (J0663_12620), gmd (J0663_15650).
(2) GDP-4-dehydro-6-deoxy-D-mannose <=> GDP-L-fucose. GDP-L-fucose + NADP+ <=> GDP-4-dehydro-6-deoxy-D-mannose + NADPH + H+ (R05692, EC 1.1.1.271). Catalysed by GDP-L-fucose synthase: J0663_12625.

Reaction sequence 61 (genes listed for only part of it):
(1) Palmitoyl-CoA <=> trans-Hexadec-2-enoyl-CoA. Palmitoyl-CoA + FAD <=> trans-Hexadec-2-enoyl-CoA + FADH2 (R01279, EC 1.3.8.7). Catalysed by acyl-CoA dehydrogenase: J0663_08230, J0663_29180.
(2) trans-Hexadec-2-enoyl-CoA <=> (S)-3-Hydroxyhexadecanoyl-CoA. (S)-3-Hydroxyhexadecanoyl-CoA <=> trans-Hexadec-2-enoyl-CoA + H2O (R04738, EC 4.2.1.17). Catalysed by enoyl-CoA hydratase: J0663_10555; 3-hydroxyacyl-CoA dehydrogenase / enoyl-CoA hydratase / 3-hydroxybutyryl-CoA epimerase: J0663_11545.
(3) (S)-3-Hydroxyhexadecanoyl-CoA <=> 3-Oxopalmitoyl-CoA. (S)-3-Hydroxyhexadecanoyl-CoA + NAD+ <=> 3-Oxopalmitoyl-CoA + NADH + H+ (R04737, EC 1.1.1.35). Catalysed by 3-hydroxyacyl-CoA dehydrogenase / enoyl-CoA hydratase / 3-hydroxybutyryl-CoA epimerase: J0663_11545.
(4) 3-Oxopalmitoyl-CoA <=> Tetradecanoyl-CoA + Acetyl-CoA. Reaction R03991. No gene is listed for this step.
(5) Tetradecanoyl-CoA <=> trans-Tetradec-2-enoyl-CoA. Tetradecanoyl-CoA + FAD <=> trans-Tetradec-2-enoyl-CoA + FADH2 (R03990, EC 1.3.8.7). Catalysed by acyl-CoA dehydrogenase: J0663_08230, J0663_29180.
(6) trans-Tetradec-2-enoyl-CoA <=> (S)-3-Hydroxytetradecanoyl-CoA. (S)-3-Hydroxytetradecanoyl-CoA <=> trans-Tetradec-2-enoyl-CoA + H2O (R04740, EC 4.2.1.17). Catalysed by enoyl-CoA hydratase: J0663_10555; 3-hydroxyacyl-CoA dehydrogenase / enoyl-CoA hydratase / 3-hydroxybutyryl-CoA epimerase: J0663_11545.
(7) (S)-3-Hydroxytetradecanoyl-CoA <=> 3-Oxotetradecanoyl-CoA. (S)-3-Hydroxytetradecanoyl-CoA + NAD+ <=> 3-Oxotetradecanoyl-CoA + NADH (R04739, EC 1.1.1.35). Catalysed by 3-hydroxyacyl-CoA dehydrogenase / enoyl-CoA hydratase / 3-hydroxybutyryl-CoA epimerase: J0663_11545.
(8) 3-Oxotetradecanoyl-CoA <=> Lauroyl-CoA + Acetyl-CoA. Reaction R03858. No gene is listed for this step.
(9) Lauroyl-CoA <=> 2-trans-Dodecenoyl-CoA. Lauroyl-CoA + FAD <=> 2-trans-Dodecenoyl-CoA + FADH2 (R03857, EC 1.3.8.7). Catalysed by acyl-CoA dehydrogenase: J0663_08230, J0663_29180.
(10) 2-trans-Dodecenoyl-CoA <=> (S)-3-Hydroxydodecanoyl-CoA. (S)-3-Hydroxydodecanoyl-CoA <=> 2-trans-Dodecenoyl-CoA + H2O (R04170, EC 4.2.1.17). Catalysed by enoyl-CoA hydratase: J0663_10555; 3-hydroxyacyl-CoA dehydrogenase / enoyl-CoA hydratase / 3-hydroxybutyryl-CoA epimerase: J0663_11545.
(11) (S)-3-Hydroxydodecanoyl-CoA <=> 3-Oxododecanoyl-CoA. (S)-3-Hydroxydodecanoyl-CoA + NAD+ <=> 3-Oxododecanoyl-CoA + NADH + H+ (R04741, EC 1.1.1.35). Catalysed by 3-hydroxyacyl-CoA dehydrogenase / enoyl-CoA hydratase / 3-hydroxybutyryl-CoA epimerase: J0663_11545.
(12) 3-Oxododecanoyl-CoA <=> Decanoyl-CoA + Acetyl-CoA. Reaction R04742. No gene is listed for this step.
(13) Decanoyl-CoA <=> trans-Dec-2-enoyl-CoA. Decanoyl-CoA + FAD <=> trans-Dec-2-enoyl-CoA + FADH2 (R04754, EC 1.3.8.7). Catalysed by acyl-CoA dehydrogenase: J0663_08230, J0663_29180.
(14) trans-Dec-2-enoyl-CoA <=> (S)-Hydroxydecanoyl-CoA. (S)-Hydroxydecanoyl-CoA <=> trans-Dec-2-enoyl-CoA + H2O (R04744, EC 4.2.1.17). Catalysed by enoyl-CoA hydratase: J0663_10555; 3-hydroxyacyl-CoA dehydrogenase / enoyl-CoA hydratase / 3-hydroxybutyryl-CoA epimerase: J0663_11545.
(15) (S)-Hydroxydecanoyl-CoA <=> 3-Oxodecanoyl-CoA. Reaction R04743. No gene is listed for this step.
(16) 3-Oxodecanoyl-CoA <=> Octanoyl-CoA + Acetyl-CoA. Reaction R03778. No gene is listed for this step.
(17) Octanoyl-CoA <=> trans-Oct-2-enoyl-CoA. Octanoyl-CoA + FAD <=> trans-Oct-2-enoyl-CoA + FADH2 (R03777, EC 1.3.8.7). Catalysed by acyl-CoA dehydrogenase: J0663_08230, J0663_29180.
(18) trans-Oct-2-enoyl-CoA <=> (S)-3-Hydroxyoctanoyl-CoA. (S)-3-Hydroxyoctanoyl-CoA <=> trans-Oct-2-enoyl-CoA + H2O (R04746, EC 4.2.1.17). Catalysed by enoyl-CoA hydratase: J0663_10555; 3-hydroxyacyl-CoA dehydrogenase / enoyl-CoA hydratase / 3-hydroxybutyryl-CoA epimerase: J0663_11545.
(19) (S)-3-Hydroxyoctanoyl-CoA <=> 3-Oxooctanoyl-CoA. (S)-3-Hydroxyoctanoyl-CoA + NAD+ <=> 3-Oxooctanoyl-CoA + NADH + H+ (R04745, EC 1.1.1.35). Catalysed by 3-hydroxyacyl-CoA dehydrogenase / enoyl-CoA hydratase / 3-hydroxybutyryl-CoA epimerase: J0663_11545.
(20) 3-Oxooctanoyl-CoA <=> Hexanoyl-CoA + Acetyl-CoA. Reaction R04747. No gene is listed for this step.
(21) Hexanoyl-CoA <=> trans-Hex-2-enoyl-CoA. Hexanoyl-CoA + FAD <=> trans-Hex-2-enoyl-CoA + FADH2 (R04751, EC 1.3.8.1, 1.3.8.7). Catalysed by butyryl-CoA dehydrogenase: J0663_28600; acyl-CoA dehydrogenase: J0663_08230, J0663_29180.
(22) trans-Hex-2-enoyl-CoA <=> (S)-Hydroxyhexanoyl-CoA. (S)-Hydroxyhexanoyl-CoA <=> trans-Hex-2-enoyl-CoA + H2O (R04749, EC 4.2.1.17). Catalysed by enoyl-CoA hydratase: J0663_10555; 3-hydroxyacyl-CoA dehydrogenase / enoyl-CoA hydratase / 3-hydroxybutyryl-CoA epimerase: J0663_11545.

This pathway is Metabolic pathways - Rhizobium lentis.
KEGG pathway rln01100
